One subsystem of Eggerthella_lenta_DSM15644 (turnbaughlab/2022_Elenta_metabolicReconstructions), a genome-scale metabolic model of Eggerthella lenta: 7 reactions and 14 genes.

1. 3, 4-Dihydroxyphenylethyleneglycol:NAD+ Oxidoreductase, EC 1.1.1.1
   3,4-Dihydroxymandelaldehyde + H+ + NADH <=> 3,4-Dihydroxyphenylethyleneglycol + NAD+  (cytosol)
   Genes: Eggerthella_lenta_DSM15644.CDS.2793_CDS or Eggerthella_lenta_DSM15644.CDS.2793

2. 3-Hydroxy-L-Tyrosine Carboxy-Lyase, EC 4.1.1.28
   L-dopa + H+ => CO2 + Dopamine  (cytosol)
   Genes: Eggerthella_lenta_DSM15644.CDS.1401 or Eggerthella_lenta_DSM15644.CDS.1401_CDS

3. 5 carboxy 2 oxohept 3 enedioate decarboxylation
   5-Carboxy-2-oxohept-3-enedioate + H+ => 2-Hydroxyhepta-2-4-dienedioate + CO2  (cytosol)
   Genes: Eggerthella_lenta_DSM15644.CDS.1685_CDS or Eggerthella_lenta_DSM15644.CDS.1685

4. prephenate dehydrogenase, EC 1.3.1.12
   NAD+ + Prephenate => 3-(4-hydroxyphenyl)pyruvate + CO2 + NADH  (cytosol)
   Genes: Eggerthella_lenta_DSM15644.CDS.190_CDS or Eggerthella_lenta_DSM15644.CDS.190

5. Tyrosine Transaminase, EC 2.6.1.1, 2.6.1.5, 2.6.1.57
   2-Oxoglutarate + L-tyrosine <=> 3-(4-hydroxyphenyl)pyruvate + L-glutamate  (cytosol)
   Genes: (Eggerthella_lenta_DSM15644.CDS.2003_CDS or Eggerthella_lenta_DSM15644.CDS.3177 or Eggerthella_lenta_DSM15644.CDS.3177_CDS or Eggerthella_lenta_DSM15644.CDS.2003) or (Eggerthella_lenta_DSM15644.CDS.2003_CDS or Eggerthella_lenta_DSM15644.CDS.2003) or ((Eggerthella_lenta_DSM15644.CDS.2579 or Eggerthella_lenta_DSM15644.CDS.2579_CDS) and unknown gene)

6. PrephenateNADP+ oxidoreductase(decarboxylating), EC 1.3.1.13
   NADP+ + Prephenate => 3-(4-hydroxyphenyl)pyruvate + CO2 + NADPH  (cytosol)
   Genes: Eggerthella_lenta_DSM15644.CDS.190_CDS or Eggerthella_lenta_DSM15644.CDS.190

7. L-Tyrosine Carboxy-Lyase, EC 4.1.1.25, 4.1.1.28
   H+ + L-tyrosine => CO2 + tyraminium  (cytosol)
   Genes: Eggerthella_lenta_DSM15644.CDS.1401_CDS or Eggerthella_lenta_DSM15644.CDS.1401

Subsystem: Tyrosine metabolism